Gut microbiome atlas model msp_0697: Transport
Organism: Clostridium sp. CAG:221 (metagenomic species pangenome msp_0697)
157 reactions.
The model file names no subsystems; reactions are grouped by the subsystem or pathway that their identifiers have in BiGG, VMH, KEGG or MetaCyc, so a group may be only a fragment of its pathway.

1. t_Cl
   Cl- [boundary] <=> Cl- [cytosol]

2. t_Sulfate
   Sulfate [boundary] <=> Sulfate [cytosol]

3. t_Cu2+
   Cu2+ [boundary] <=> Cu2+ [cytosol]

4. t_Mg
   Mg [boundary] <=> Mg [cytosol]

5. t_Ca2+
   Ca2+ [boundary] <=> Ca2+ [cytosol]

6. t_NH3
   NH3 [boundary] <=> NH3 [cytosol]

7. t_H2O
   H2O [boundary] <=> H2O [cytosol]

8. t_Biomass
   Biomass [boundary] <=> Biomass [cytosol]

9. t_Butyrate
   Butyrate [boundary] <=> Butyrate [cytosol]

10. t_D-Lactate
   D-Lactate [boundary] <=> D-Lactate [cytosol]

11. t_Ethanol
   Ethanol [boundary] <=> Ethanol [cytosol]

12. t_Formate
   Formate [boundary] <=> Formate [cytosol]

13. t_H2
   H2 [boundary] <=> H2 [cytosol]

14. t_L-Lactate
   L-Lactate [boundary] <=> L-Lactate [cytosol]

15. t_Nitrite
   Nitrite [boundary] <=> Nitrite [cytosol]

16. t_Phosphate
   Phosphate [boundary] <=> Phosphate [cytosol]

17. t_Propionate
   Propionate [boundary] <=> Propionate [cytosol]

18. t_O2
   O2 [boundary] <=> O2 [cytosol]

19. t_D-Glucose
   D-Glucose [boundary] <=> D-Glucose [cytosol]

20. t_CO2
   CO2 [boundary] <=> CO2 [cytosol]

21. t_Acetate
   Acetate [boundary] <=> Acetate [cytosol]

22. t_Succinate
   Succinate [boundary] <=> Succinate [cytosol]

23. t_H2S
   H2S [boundary] <=> H2S [cytosol]

24. t_Fe2
   Fe2+ [boundary] <=> Fe2+ [cytosol]

25. t_fe3
   fe3 [boundary] <=> fe3 [cytosol]

26. t_Acetaldehyde
   Acetaldehyde [boundary] <=> Acetaldehyde [cytosol]

27. t_Adenosine
   Adenosine [boundary] <=> Adenosine [cytosol]

28. t_AMP
   AMP [boundary] <=> AMP [cytosol]

29. t_Amylotriose
   Amylotriose [boundary] <=> Amylotriose [cytosol]

30. t_BIOT
   BIOT [boundary] <=> BIOT [cytosol]

31. t_Choline
   Choline [boundary] <=> Choline [cytosol]

32. t_Cytidine
   Cytidine [boundary] <=> Cytidine [cytosol]

33. t_Cytosine
   Cytosine [boundary] <=> Cytosine [cytosol]

34. t_DAlanine
   D-Alanine [boundary] <=> D-Alanine [cytosol]

35. t_Deoxyadenosine
   Deoxyadenosine [boundary] <=> Deoxyadenosine [cytosol]

36. t_Deoxycytidine
   Deoxycytidine [boundary] <=> Deoxycytidine [cytosol]

37. t_Deoxyguanosine
   Deoxyguanosine [boundary] <=> Deoxyguanosine [cytosol]

38. t_Deoxyinosine
   Deoxyinosine [boundary] <=> Deoxyinosine [cytosol]

39. t_Deoxyuridine
   Deoxyuridine [boundary] <=> Deoxyuridine [cytosol]

40. t_DRibose
   D-Ribose [boundary] <=> D-Ribose [cytosol]

41. t_DSerine
   D-Serine [boundary] <=> D-Serine [cytosol]

42. t_Glycerol
   Glycerol [boundary] <=> Glycerol [cytosol]

43. t_GSH
   GSH [boundary] <=> GSH [cytosol]

44. t_Guanine
   Guanine [boundary] <=> Guanine [cytosol]

45. t_H2S2O3
   H2S2O3 [boundary] <=> H2S2O3 [cytosol]

46. t_Heme
   Heme [boundary] <=> Heme [cytosol]

47. t_Homocysteine
   Homocysteine [boundary] <=> Homocysteine [cytosol]

48. t_HYXN
   HYXN [boundary] <=> HYXN [cytosol]

49. t_Inosine
   Inosine [boundary] <=> Inosine [cytosol]

50. t_LACT
   LACT [boundary] <=> LACT [cytosol]

51. t_LAlanine
   L-Alanine [boundary] <=> L-Alanine [cytosol]

52. t_LArabinose
   L-Arabinose [boundary] <=> L-Arabinose [cytosol]

53. t_LArginine
   L-Arginine [boundary] <=> L-Arginine [cytosol]

54. t_LAsparagine
   L-Asparagine [boundary] <=> L-Asparagine [cytosol]

55. t_LAspartate
   L-Aspartate [boundary] <=> L-Aspartate [cytosol]

56. t_LCysteine
   L-Cysteine [boundary] <=> L-Cysteine [cytosol]

57. t_LGlutamate
   L-Glutamate [boundary] <=> L-Glutamate [cytosol]

58. t_LGlutamine
   L-Glutamine [boundary] <=> L-Glutamine [cytosol]

59. t_LHistidine
   L-Histidine [boundary] <=> L-Histidine [cytosol]

60. t_LInositol
   L-Inositol [boundary] <=> L-Inositol [cytosol]

61. t_LIsoleucine
   L-Isoleucine [boundary] <=> L-Isoleucine [cytosol]

62. t_LLeucine
   L-Leucine [boundary] <=> L-Leucine [cytosol]

63. t_LLysine
   L-Lysine [boundary] <=> L-Lysine [cytosol]

64. t_LMethionine
   L-Methionine [boundary] <=> L-Methionine [cytosol]

65. t_LPhenylalanine
   L-Phenylalanine [boundary] <=> L-Phenylalanine [cytosol]

66. t_LThreonine
   L-Threonine [boundary] <=> L-Threonine [cytosol]

67. t_LTryptophan
   L-Tryptophan [boundary] <=> L-Tryptophan [cytosol]

68. t_LTyrosine
   L-Tyrosine [boundary] <=> L-Tyrosine [cytosol]

69. t_LValine
   L-Valine [boundary] <=> L-Valine [cytosol]

70. t_Maltose
   Maltose [boundary] <=> Maltose [cytosol]

71. t_Niacin
   Niacin [boundary] <=> Niacin [cytosol]

72. t_Ornithine
   Ornithine [boundary] <=> Ornithine [cytosol]

73. t_PPi
   PPi [boundary] <=> PPi [cytosol]

74. t_Pyridoxol
   Pyridoxol [boundary] <=> Pyridoxol [cytosol]

75. t_XAN
   XAN [boundary] <=> XAN [cytosol]

76. t_5Deoxyadenosine
   5'-Deoxyadenosine [boundary] <=> 5'-Deoxyadenosine [cytosol]

77. t_Acetoacetate
   Acetoacetate [boundary] <=> Acetoacetate [cytosol]

78. t_Calomide
   Calomide [boundary] <=> Calomide [cytosol]

79. t_Cbl
   Cbl [boundary] <=> Cbl [cytosol]

80. t_Citrate
   Citrate [boundary] <=> Citrate [cytosol]

81. t_CysGly
   Cys-Gly [boundary] <=> Cys-Gly [cytosol]

82. t_Glycine
   Glycine [boundary] <=> Glycine [cytosol]

83. t_Glycolaldehyde
   Glycolaldehyde [boundary] <=> Glycolaldehyde [cytosol]

84. t_LProline
   L-Proline [boundary] <=> L-Proline [cytosol]

85. t_Maltohexaose
   Maltohexaose [boundary] <=> Maltohexaose [cytosol]

86. t_Methanol
   Methanol [boundary] <=> Methanol [cytosol]

87. t_NAcetylDglucosamine
   N-Acetyl-D-glucosamine [boundary] <=> N-Acetyl-D-glucosamine [cytosol]

88. t_PM
   PM [boundary] <=> PM [cytosol]

89. t_Putrescine
   Putrescine [boundary] <=> Putrescine [cytosol]

90. t_Pyridoxal
   Pyridoxal [boundary] <=> Pyridoxal [cytosol]

91. t_Riboflavin
   Riboflavin [boundary] <=> Riboflavin [cytosol]

92. t_Salicin
   Salicin [boundary] <=> Salicin [cytosol]

93. t_Sorbitol
   Sorbitol [boundary] <=> Sorbitol [cytosol]

94. t_Spermidine
   Spermidine [boundary] <=> Spermidine [cytosol]

95. t_Sucrose
   Sucrose [boundary] <=> Sucrose [cytosol]

96. t_Taurine
   Taurine [boundary] <=> Taurine [cytosol]

97. t_Thiamin
   Thiamin [boundary] <=> Thiamin [cytosol]

98. t_Thymidine
   Thymidine [boundary] <=> Thymidine [cytosol]

99. t_Thyminose
   Thyminose [boundary] <=> Thyminose [cytosol]

100. t_TRHL
   TRHL [boundary] <=> TRHL [cytosol]

101. t_Uracil
   Uracil [boundary] <=> Uracil [cytosol]

102. t_Uridine
   Uridine [boundary] <=> Uridine [cytosol]

103. t_Ursin
   Ursin [boundary] <=> Ursin [cytosol]

104. t_Mn2+
   Mn2+ [boundary] <=> Mn2+ [cytosol]

105. t_Formaldehyde
   Formaldehyde [boundary] <=> Formaldehyde [cytosol]

106. t_Fumarate
   Fumarate [boundary] <=> Fumarate [cytosol]

107. t_Oxidized glutathione
   Oxidized glutathione [boundary] <=> Oxidized glutathione [cytosol]

108. t_Adenine
   Adenine [boundary] <=> Adenine [cytosol]

109. t_Nicotinamide
   Nicotinamide [boundary] <=> Nicotinamide [cytosol]

110. t_Co2+
   Co2+ [boundary] <=> Co2+ [cytosol]

111. t_D-Glutamate
   D-Glutamate [boundary] <=> D-Glutamate [cytosol]

112. t_Nitrate
   Nitrate [boundary] <=> Nitrate [cytosol]

113. t_Chorismate
   Chorismate [boundary] <=> Chorismate [cytosol]

114. t_Folate
   Folate [boundary] <=> Folate [cytosol]

115. t_N-Acetyl-D-mannosamine
   N-Acetyl-D-mannosamine [boundary] <=> N-Acetyl-D-mannosamine [cytosol]

116. t_Siroheme
   Siroheme [boundary] <=> Siroheme [cytosol]

117. t_Menaquinone 7
   Menaquinone 7 [boundary] <=> Menaquinone 7 [cytosol]

118. NADH dehydrogenase (menaquinone-7 & 4 protons), EC 1.6.5.3
   NADH [cytosol] + 5 H+ [cytosol] + Menaquinone 7 [cytosol] => NAD [cytosol] + mql7 [cytosol] + 4 H+ [extracellularC]

119. NADH dehydrogenase (Menaquinone 7 & 2 protons)
   NADH [cytosol] + 3 H+ [cytosol] + Menaquinone 7 [cytosol] => NAD [cytosol] + mql7 [cytosol] + 2 H+ [extracellularC]

120. t_2-Demethylmenaquinone 8
   2-Demethylmenaquinone 8 [boundary] <=> 2-Demethylmenaquinone 8 [cytosol]

121. NADH dehydrogenase (demethylmenaquinone-8 & 3 protons) (periplasm), EC 1.6.5.3
   NADH [cytosol] + 2-Demethylmenaquinone 8 [cytosol] + H+ [extracellularC] => NAD [cytosol] + 2-Demethylmenaquinol 8 [cytosol]

122. NADH dehydrogenase (demethylmenaquinone-8 & 2.8 protons), EC 1.6.5.3
   NADH [cytosol] + 3.8 H+ [cytosol] + 2-Demethylmenaquinone 8 [cytosol] => NAD [cytosol] + 2-Demethylmenaquinol 8 [cytosol] + 2.8 H+ [extracellularC]

123. t_Menaquinone 8
   Menaquinone 8 [boundary] <=> Menaquinone 8 [cytosol]

124. NADH dehydrogenase (menaquinone-8 & 3 protons) (periplasm), EC 1.6.5.3
   NADH [cytosol] + 4 H+ [cytosol] + Menaquinone 8 [cytosol] => NAD [cytosol] + Menaquinol 8 [cytosol] + 3 H+ [extracellularC]

125. NADH dehydrogenase (menaquinone-8 & 2 protons), EC 1.6.5.3
   NADH [cytosol] + 3 H+ [cytosol] + Menaquinone 8 [cytosol] => NAD [cytosol] + Menaquinol 8 [cytosol] + 2 H+ [extracellularC]

126. t_Ubiquinone-8
   Ubiquinone-8 [boundary] <=> Ubiquinone-8 [cytosol]

127. t_2-Oxobutyrate
   2-Oxobutyrate [boundary] <=> 2-Oxobutyrate [cytosol]

128. t_3MOP
   3MOP [boundary] <=> 3MOP [cytosol]

129. t_ABEE
   ABEE [boundary] <=> ABEE [cytosol]

130. t_Neu5Ac
   Neu5Ac [boundary] <=> Neu5Ac [cytosol]

131. t_Glycerol-3-phosphate
   Glycerol-3-phosphate [boundary] <=> Glycerol-3-phosphate [cytosol]

132. t_H+
   H+ [boundary] <=> H+ [cytosol]

133. t_Nicotinamide ribonucleotide
   Nicotinamide ribonucleotide [boundary] <=> Nicotinamide ribonucleotide [cytosol]

134. t_PAN
   PAN [boundary] <=> PAN [cytosol]

135. t_Pyridoxal phosphate
   Pyridoxal phosphate [boundary] <=> Pyridoxal phosphate [cytosol]

136. t_Zn2+
   Zn2+ [boundary] <=> Zn2+ [cytosol]

137. t_1,2-Diacyl-sn-glycerol dioctadecanoyl
   1,2-Diacyl-sn-glycerol dioctadecanoyl [boundary] <=> 1,2-Diacyl-sn-glycerol dioctadecanoyl [cytosol]

138. t_meso-2,6-Diaminopimelate
   meso-2,6-Diaminopimelate [boundary] <=> meso-2,6-Diaminopimelate [cytosol]

139. t_L-Serine
   L-Serine [boundary] <=> L-Serine [cytosol]

140. t_D-Fructose
   D-Fructose [boundary] <=> D-Fructose [cytosol]

141. t_D-Mannose
   D-Mannose [boundary] <=> D-Mannose [cytosol]

142. t_beta D-Galactose
   beta D-Galactose [boundary] <=> beta D-Galactose [cytosol]

143. t_L-Fucose
   L-Fucose [boundary] <=> L-Fucose [cytosol]

144. t_Arabinan
   Arabinan [boundary] <=> Arabinan [cytosol]

145. t_Starch
   Starch [boundary] <=> Starch [cytosol]

146. t_octanoate
   octanoate [boundary] <=> octanoate [cytosol]

147. t_Melibiose
   Melibiose [boundary] <=> Melibiose [cytosol]

148. t_Amylose
   Amylose [boundary] <=> Amylose [cytosol]

149. t_Raffinose_Melitose
   Melitose [boundary] <=> Melitose [cytosol]

150. t_Isovaleric_acid
   Isovaleric acid [boundary] <=> Isovaleric acid [cytosol]

151. t_H2O2
   H2O2 [boundary] <=> H2O2 [cytosol]

152. NADH dehydrogenase (ubiquinone-8 & 3 protons) (periplasm), EC 1.6.5.3
   NADH [cytosol] + 4 H+ [cytosol] + Ubiquinone-8 [cytosol] => NAD [cytosol] + Ubiquinol-8 [cytosol] + 3 H+ [extracellularC]

153. NADH:ubiquinone oxidoreductase, EC 1.6.5.3, 1.6.99.3
   QH2 [cytosol] => Q [cytosol] + 2 H+ [extracellularC]

154. NADH dehydrogenase (ubiquinone-8 & 4 protons), EC 1.6.5.3
   NADH [cytosol] + 5 H+ [cytosol] + Ubiquinone-8 [cytosol] => NAD [cytosol] + Ubiquinol-8 [cytosol] + 4 H+ [extracellularC]

155. NADH dehydrogenase (methylmenaquinone-7 & 4 protons), EC 1.6.5.3
   NADH [cytosol] + 5 H+ [cytosol] + methylmenaquinone 7 [cytosol] => NAD [cytosol] + methymenaquinol 7 [cytosol] + 4 H+ [extracellularC]

156. NADH dehydrogenase (ubiquinone-8 & 3.5 protons), EC 1.6.5.3
   NADH [cytosol] + 4.5 H+ [cytosol] + Ubiquinone-8 [cytosol] => NAD [cytosol] + Ubiquinol-8 [cytosol] + 3.5 H+ [extracellularC]

157. t_Sulfite
   Sulfite [boundary] <=> Sulfite [cytosol]